Metabolic pathways - Bacillus sp. SDLI1 (part 6 of 7)
KEGG pathway bacs01100
Organism: Bacillus sp. SDLI1 (Prokaryotes > Bacteria > Bacilli > Bacillus)
Genes are placed on KEGG's reference pathway by orthology. The organism may not use every step.

[Further reactions]
- D-Fructose 1-phosphate <=> D-Fructose 1,6-bisphosphate. ATP + D-Fructose 1-phosphate <=> ADP + D-Fructose 1,6-bisphosphate (R13203, EC 2.7.1.56). Catalysed by 1-phosphofructokinase: AUL54_03475.
- D-Fructose <=> D-Fructose 1-phosphate. Protein N(pi)-phospho-L-histidine + D-Fructose <=> Protein histidine + D-Fructose 1-phosphate (R03232, EC 2.7.1.202). Catalysed by fructose PTS system EIIBC or EIIC component: AUL54_03470.
- alpha-D-Glucose <=> beta-D-Glucose (R01602, EC 5.1.3.3). Catalysed by aldose 1-epimerase: AUL54_01345.
- beta-D-Glucose <=> beta-D-Glucose 6-phosphate. ATP + beta-D-Glucose <=> ADP + beta-D-Glucose 6-phosphate (R01600, EC 2.7.1.2). Catalysed by glucokinase: AUL54_18255.
- alpha-D-Glucose <=> Dextrin. Dextrin + H2O <=> D-Glucose + Dextrin (R01791, EC 3.2.1.10). Catalysed by oligo-1,6-glucosidase: AUL54_09260.
- alpha-D-Glucose 6-phosphate <=> alpha-D-Glucose. Protein N(pi)-phospho-L-histidine + D-Glucose <=> Protein histidine + alpha-D-Glucose 6-phosphate (R02738, EC 2.7.1.199). Catalysed by sugar PTS system EIIA component: AUL54_19625; glucose PTS system EIICBA or EIICB component: AUL54_03710.
- CTP <=> CMP. CTP + H2O <=> CMP + Diphosphate (R00515, EC 3.6.1.-). Catalysed by nucleoside triphosphate pyrophosphatase: AUL54_17265.
- CMP <=> Cytidine. CMP + H2O <=> Cytidine + Orthophosphate (R00511, EC 3.1.3.5). Catalysed by 5'-nucleotidase: AUL54_05885, AUL54_14980; 2',3'-cyclic-nucleotide 2'-phosphodiesterase / 3'-nucleotidase / 5'-nucleotidase: cpdB.
- Cytidine <=> Uridine. Cytidine + H2O <=> Uridine + Ammonia (R01878, EC 3.5.4.5). Catalysed by cytidine deaminase: AUL54_18060.
- Cytidine <=> Cytosine. Cytidine + Orthophosphate <=> Cytosine + alpha-D-Ribose 1-phosphate (R02296, EC 2.4.2.2). Catalysed by pyrimidine-nucleoside phosphorylase: deoA.
- CMP <=> Cytidine. ATP + Cytidine <=> ADP + CMP (R00513, EC 2.7.1.48). Catalysed by uridine kinase: AUL54_17600.
- CMP <=> Cytidine. UTP + Cytidine <=> UDP + CMP (R00516). Catalysed by uridine kinase: AUL54_17600.
- CMP <=> Cytidine. GTP + Cytidine <=> GDP + CMP (R00517, EC 2.7.1.48). Catalysed by uridine kinase: AUL54_17600.
- CMP <=> Cytidine. dATP + Cytidine <=> dADP + CMP (R01548). Catalysed by uridine kinase: AUL54_17600.
- CMP <=> Cytidine. dGTP + Cytidine <=> dGDP + CMP (R02091). Catalysed by uridine kinase: AUL54_17600.
- CMP <=> Cytidine. dCTP + Cytidine <=> dCDP + CMP (R02371). Catalysed by uridine kinase: AUL54_17600.
- CMP <=> Cytidine. dUTP + Cytidine <=> dUDP + CMP (R02372). Catalysed by uridine kinase: AUL54_17600.
- CDP <=> CMP. ATP + CMP <=> ADP + CDP (R00512, EC 2.7.4.25). Catalysed by CMP/dCMP kinase: AUL54_19300.
- dUDP <=> dUMP. ATP + dUMP <=> ADP + dUDP (R02098, EC 2.7.4.9). Catalysed by dTMP kinase: AUL54_10560.
- dUMP <=> dCMP. dCMP + H2O <=> dUMP + Ammonia (R01663, EC 3.5.4.12). Catalysed by dCMP deaminase: AUL54_17920.
- L-Lysine <=> (3S)-3,6-Diaminohexanoate (R00461, EC 5.4.3.2). Catalysed by lysine 2,3-aminomutase: AUL54_00645.
- D-Lysine <=> 6-Amino-2-oxohexanoate. D-Lysine + 2-Oxo acid <=> 6-Amino-2-oxohexanoate + D-Amino acid (R02851, EC 2.6.1.21). Catalysed by D-alanine transaminase: AUL54_05655.
- L-Serine <=> D-Serine (R00589, EC 5.1.1.10). Catalysed by amino-acid racemase: AUL54_14930.
- D-Serine <=> Pyruvate. D-Serine <=> Pyruvate + Ammonia (R00221, EC 4.3.1.18). Catalysed by D-serine dehydratase: AUL54_18875.
- L-Serine <=> Dehydroalanine. L-Serine <=> Dehydroalanine + H2O (R00590, EC 4.3.1.17). Catalysed by L-serine dehydratase: AUL54_02695, AUL54_02700.
- L-Serine <=> 5,10-Methylenetetrahydromethanopterin. L-Serine + 5,6,7,8-Tetrahydromethanopterin <=> 5,10-Methylenetetrahydromethanopterin + Glycine + H2O (R09099, EC 2.1.2.1). Catalysed by glycine hydroxymethyltransferase: AUL54_12620.
- Chitobiose <=> N-Acetyl-D-glucosamine. Chitobiose + H2O <=> 2 N-Acetyl-D-glucosamine (R00022, EC 3.2.1.52). Catalysed by beta-N-acetylhexosaminidase: AUL54_09710.
- Uroporphyrinogen I <=> Coproporphyrinogen I. Uroporphyrinogen I <=> Coproporphyrinogen I + 4 CO2 (R04972, EC 4.1.1.37). Catalysed by uroporphyrinogen decarboxylase: AUL54_05425.
- Heme <=> Heme O. Heme + H2O + trans,trans-Farnesyl diphosphate <=> Heme O + Diphosphate (R07411, EC 2.5.1.141). Catalysed by heme o synthase: AUL54_03170, AUL54_06665.
- Heme O <=> Heme A. Heme O + H2O + 2 Acceptor <=> Heme A + 2 Reduced acceptor (R07412, EC 1.17.99.9). Catalysed by heme a synthase: AUL54_03175.
- Hydroxyproline <=> L-1-Pyrroline-3-hydroxy-5-carboxylate. Hydroxyproline + NAD+ <=> L-1-Pyrroline-3-hydroxy-5-carboxylate + NADH + H+ (R03291, EC 1.5.1.2). Catalysed by pyrroline-5-carboxylate reductase: AUL54_01260, AUL54_18860.
- Hydroxyproline <=> L-1-Pyrroline-3-hydroxy-5-carboxylate. Hydroxyproline + NADP+ <=> L-1-Pyrroline-3-hydroxy-5-carboxylate + NADPH + H+ (R03293, EC 1.5.1.2). Catalysed by pyrroline-5-carboxylate reductase: AUL54_01260, AUL54_18860.
- alpha-D-Ribose 1-phosphate <=> D-Ribose 5-phosphate (R01057, EC 5.4.2.2, 5.4.2.7). Catalysed by phosphoglucomutase: AUL54_05825; phosphopentomutase: AUL54_19025.
- UMP <=> UTP. UTP + H2O <=> UMP + Diphosphate (R00662, EC 3.6.1.-). Catalysed by nucleoside triphosphate pyrophosphatase: AUL54_17265.
- UMP <=> Uridine. UMP + H2O <=> Uridine + Orthophosphate (R00963, EC 3.1.3.5). Catalysed by 5'-nucleotidase: AUL54_05885, AUL54_14980; 2',3'-cyclic-nucleotide 2'-phosphodiesterase / 3'-nucleotidase / 5'-nucleotidase: cpdB.
- UMP <=> Uracil. UMP + Diphosphate <=> Uracil + 5-Phospho-alpha-D-ribose 1-diphosphate (R00966, EC 2.4.2.9). Catalysed by uracil phosphoribosyltransferase: upp (AUL54_12625); pyrimidine operon attenuation protein / uracil phosphoribosyltransferase: AUL54_02895.
- UMP <=> Uridine. UTP + Uridine <=> UDP + UMP (R00967). Catalysed by uridine kinase: AUL54_17600.
- UMP <=> Uridine. GTP + Uridine <=> GDP + UMP (R00968, EC 2.7.1.48). Catalysed by uridine kinase: AUL54_17600.
- UMP <=> Uridine. ITP + Uridine <=> IDP + UMP (R00970). Catalysed by uridine kinase: AUL54_17600.
- UMP <=> Uridine. dGTP + Uridine <=> dGDP + UMP (R01880). Catalysed by uridine kinase: AUL54_17600.
- UMP <=> Uridine. dTTP + Uridine <=> dTDP + UMP (R02097). Catalysed by uridine kinase: AUL54_17600.
- UMP <=> Uridine. dCTP + Uridine <=> dCDP + UMP (R02327). Catalysed by uridine kinase: AUL54_17600.
- UMP <=> Uridine. dUTP + Uridine <=> dUDP + UMP (R02332). Catalysed by uridine kinase: AUL54_17600.
- Thiamin diphosphate <=> Thiamin monophosphate. Thiamin diphosphate + H2O <=> Thiamin monophosphate + Orthophosphate (R00615, EC 3.6.1.-). Catalysed by ribosome biogenesis GTPase / thiamine phosphate phosphatase: AUL54_02735.
- Thiamin diphosphate <=> Thiamin triphosphate. Thiamin diphosphate + ADP <=> Thiamin triphosphate + AMP (R11319, EC 2.7.4.3). Catalysed by adenylate kinase: AUL54_09935.
- Inositol 1-phosphate <=> myo-Inositol. Inositol 1-phosphate + H2O <=> myo-Inositol + Orthophosphate (R01185, EC 3.1.3.25). Catalysed by myo-inositol-1(or 4)-monophosphatase: AUL54_03280, AUL54_09760.
- myo-Inositol <=> 2,4,6/3,5-Pentahydroxycyclohexanone. myo-Inositol + NAD+ <=> 2,4,6/3,5-Pentahydroxycyclohexanone + NADH + H+ (R01183, EC 1.1.1.18). Catalysed by myo-inositol 2-dehydrogenase / D-chiro-inositol 1-dehydrogenase: AUL54_11420.
- 2,4,6/3,5-Pentahydroxycyclohexanone <=> 3D-3,5/4-Trihydroxycyclohexane-1,2-dione. 2,4,6/3,5-Pentahydroxycyclohexanone <=> 3D-3,5/4-Trihydroxycyclohexane-1,2-dione + H2O (R02782, EC 4.2.1.44). Catalysed by inosose dehydratase: AUL54_11415.
- 3D-3,5/4-Trihydroxycyclohexane-1,2-dione <=> 5-Deoxy-D-glucuronate. 3D-3,5/4-Trihydroxycyclohexane-1,2-dione + H2O <=> 5-Deoxy-D-glucuronate (R08603, EC 3.7.1.22). Catalysed by 3D-(3,5/4)-trihydroxycyclohexane-1,2-dione acylhydrolase (decyclizing): AUL54_11410.
- 5-Deoxy-D-glucuronate <=> 2-Deoxy-5-keto-D-gluconic acid (R08503, EC 5.3.1.30). Catalysed by 5-deoxy-glucuronate isomerase: AUL54_11400.
- Links Menaquinol and Menaquinone. 2 Menaquinol + Oxygen + n H+ <=> 2 Menaquinone + 2 H2O + n H+ (R09492, EC 7.1.1.5). Catalysed by cytochrome aa3-600 menaquinol oxidase subunit II: AUL54_12020; cytochrome aa3-600 menaquinol oxidase subunit I: AUL54_12025; cytochrome aa3-600 menaquinol oxidase subunit III: AUL54_12030; cytochrome aa3-600 menaquinol oxidase subunit IV: AUL54_12035.
- Menaquinone <=> Menaquinol. Menaquinone + H+ + NADH <=> Menaquinol + NAD+ (R02964, EC 1.6.5.2). Catalysed by NAD(P)H dehydrogenase (quinone): AUL54_06655; NAD(P)H dehydrogenase (quinone): AUL54_05955.
- 2-Polyprenyl-6-methoxy-1,4-benzoquinone <=> 2-Polyprenyl-3-methyl-6-methoxy-1,4-benzoquinone. 2-Polyprenyl-6-methoxy-1,4-benzoquinone + S-Adenosyl-L-methionine <=> 2-Polyprenyl-3-methyl-6-methoxy-1,4-benzoquinone + S-Adenosyl-L-homocysteine (R08774). Catalysed by demethylmenaquinone methyltransferase / 2-methoxy-6-polyprenyl-1,4-benzoquinol methylase: AUL54_19365.
- Links Ubiquinol and Ubiquinone. 2 Ubiquinol + Oxygen + 4 H+ <=> 2 Ubiquinone + 2 H2O + 4 H+ (R11325, EC 7.1.1.7). Catalysed by cytochrome bd ubiquinol oxidase subunit I: AUL54_11740, AUL54_15870; cytochrome bd ubiquinol oxidase subunit II: AUL54_11745, AUL54_15865.
- L-Homocysteine <=> Hydrogen sulfide. L-Homocysteine + H2O <=> Hydrogen sulfide + Ammonia + 2-Oxobutanoate (R01283, EC 4.4.1.2). Catalysed by cystathionine gamma-lyase / homocysteine desulfhydrase: AUL54_17640.
- L-Homocysteine <=> L-Methionine. S-Methyl-L-methionine + L-Homocysteine <=> 2 L-Methionine (R11063, EC 2.1.1.10). Catalysed by homocysteine S-methyltransferase: mmuM (AUL54_09410).
- meso-2,6-Diaminoheptanedioate <=> UDP-N-acetylmuramoyl-L-alanyl-gamma-D-glutamyl-meso-2,6-diaminopimelate. ATP + UDP-N-acetylmuramoyl-L-alanyl-D-glutamate + meso-2,6-Diaminoheptanedioate <=> ADP + Orthophosphate + UDP-N-acetylmuramoyl-L-alanyl-gamma-D-glutamyl-meso-2,6-diaminopimelate (R02788, EC 6.3.2.13). Catalysed by UDP-N-acetylmuramoyl-L-alanyl-D-glutamate--2,6-diaminopimelate ligase: AUL54_03025.
- UDP-N-acetylmuramoyl-L-alanyl-gamma-D-glutamyl-meso-2,6-diaminopimelate <=> UDP-N-acetylmuramoyl-L-alanyl-D-glutamyl-6-carboxy-L-lysyl-D-alanyl-D-alanine. ATP + UDP-N-acetylmuramoyl-L-alanyl-gamma-D-glutamyl-meso-2,6-diaminopimelate + D-Alanyl-D-alanine <=> ADP + Orthophosphate + UDP-N-acetylmuramoyl-L-alanyl-D-glutamyl-6-carboxy-L-lysyl-D-alanyl-D-alanine (R04617, EC 6.3.2.10). Catalysed by UDP-N-acetylmuramoyl-tripeptide--D-alanyl-D-alanine ligase: AUL54_08415.
- UDP-N-acetylmuramoyl-L-alanyl-D-glutamyl-6-carboxy-L-lysyl-D-alanyl-D-alanine <=> Undecaprenyl-diphospho-N-acetylmuramoyl-L-alanyl-D-glutamyl-meso-2,6-diaminopimeloyl-D-alanyl-D-alanine. UDP-N-acetylmuramoyl-L-alanyl-D-glutamyl-6-carboxy-L-lysyl-D-alanyl-D-alanine + di-trans,poly-cis-Undecaprenyl phosphate <=> UMP + Undecaprenyl-diphospho-N-acetylmuramoyl-L-alanyl-D-glutamyl-meso-2,6-diaminopimeloyl-D-alanyl-D-alanine (R05630, EC 2.7.8.13). Catalysed by phospho-N-acetylmuramoyl-pentapeptide-transferase: AUL54_03020.
- Undecaprenyl-diphospho-N-acetylmuramoyl-L-alanyl-D-glutamyl-meso-2,6-diaminopimeloyl-D-alanyl-D-alanine <=> Undecaprenyl-diphospho-N-acetylmuramoyl-(N-acetylglucosamine)-L-alanyl-D-glutamyl-meso-2,6-diaminopimeloyl-D-alanyl-D-alanine. Undecaprenyl-diphospho-N-acetylmuramoyl-L-alanyl-D-glutamyl-meso-2,6-diaminopimeloyl-D-alanyl-D-alanine + UDP-N-acetyl-alpha-D-glucosamine <=> Undecaprenyl-diphospho-N-acetylmuramoyl-(N-acetylglucosamine)-L-alanyl-D-glutamyl-meso-2,6-diaminopimeloyl-D-alanyl-D-alanine + UDP (R05032, EC 2.4.1.227). Catalysed by UDP-N-acetylglucosamine--N-acetylmuramyl-(pentapeptide) pyrophosphoryl-undecaprenol N-acetylglucosamine transferase: AUL54_03005.
- Sucrose <=> D-Glucose + D-Fructose. Sucrose + H2O <=> D-Fructose + D-Glucose (R00801, EC 3.2.1.10, 3.2.1.20, 3.2.1.26). Catalysed by oligo-1,6-glucosidase: AUL54_09260; alpha-glucosidase: AUL54_15540; beta-fructofuranosidase: AUL54_12085, AUL54_13705.
- D-Glucose <=> Sucrose. D-Glucose + Levan <=> Sucrose + Levan (R05140, EC 2.4.1.10). Catalysed by levansucrase: AUL54_11010.
- alpha,alpha'-Trehalose 6-phosphate <=> D-Glucose. H2O + alpha,alpha'-Trehalose 6-phosphate <=> D-Glucose + D-Glucose 6-phosphate (R00837, EC 3.2.1.122). Catalysed by maltose-6'-phosphate glucosidase: AUL54_06705.
- Cellulose <=> Cellodextrin. Cellulose + H2O <=> Cellulose + Cellodextrin (R11307, EC 3.2.1.4). Catalysed by endoglucanase: AUL54_01525.
- Cellodextrin <=> Cellobiose (R11308, EC 3.2.1.4). Catalysed by endoglucanase: AUL54_01525.
- D-Glucuronolactone <=> D-Glucarate. D-Glucuronolactone + NAD+ + 2 H2O <=> D-Glucarate + NADH + H+ (R02957, EC 1.2.1.3). Catalysed by aldehyde dehydrogenase (NAD+): AUL54_00850, AUL54_11340, AUL54_16480.
- L-Arabinose <=> L-Ribulose (R01761, EC 5.3.1.4). Catalysed by L-arabinose isomerase: AUL54_16845.
- O-Succinyl-L-homoserine <=> 2-Oxobutanoate. O-Succinyl-L-homoserine + H2O <=> 2-Oxobutanoate + Succinate + Ammonia (R00999, EC 2.5.1.48). Catalysed by cystathionine gamma-synthase: AUL54_04670.
- O-Succinyl-L-homoserine <=> L-Homocysteine. O-Succinyl-L-homoserine + Hydrogen sulfide <=> L-Homocysteine + Succinate (R01288, EC 2.5.1.48). Catalysed by cystathionine gamma-synthase: AUL54_04670.
- Indole-3-acetaldehyde <=> Indole-3-acetate. Indole-3-acetaldehyde + NAD+ + H2O <=> Indole-3-acetate + NADH + H+ (R02678, EC 1.2.1.3). Catalysed by aldehyde dehydrogenase (NAD+): AUL54_00850, AUL54_11340, AUL54_16480.
- 3-Hydroxyanthranilate <=> Cinnavalininate. 2 3-Hydroxyanthranilate + 4 Oxygen <=> Cinnavalininate + 2 Superoxide + 2 Hydrogen peroxide + 2 H+ (R02670, EC 1.11.1.6). Catalysed by catalase: AUL54_06070, AUL54_11665, AUL54_11775.
- Nicotinate D-ribonucleotide <=> Nicotinate. Nicotinate D-ribonucleotide + Diphosphate + ADP + Orthophosphate <=> Nicotinate + 5-Phospho-alpha-D-ribose 1-diphosphate + ATP + H2O + H+ (R01724, EC 6.3.4.21). Catalysed by nicotinate phosphoribosyltransferase: AUL54_15295.
- Nicotinate D-ribonucleotide <=> Nicotinate D-ribonucleoside. Nicotinate D-ribonucleotide + H2O <=> Nicotinate D-ribonucleoside + Orthophosphate (R03346, EC 3.1.3.5). Catalysed by 5'-nucleotidase: AUL54_05885, AUL54_14980; 2',3'-cyclic-nucleotide 2'-phosphodiesterase / 3'-nucleotidase / 5'-nucleotidase: cpdB.
- Nicotinate D-ribonucleoside <=> Nicotinate. Nicotinate D-ribonucleoside + Orthophosphate <=> Nicotinate + alpha-D-Ribose 1-phosphate + H+ (R02295, EC 2.4.2.1). Catalysed by purine-nucleoside phosphorylase: AUL54_19030; purine-nucleoside phosphorylase: AUL54_00675.
- NAD+ <=> NADP+. ATP + NAD+ <=> ADP + NADP+ (R00104, EC 2.7.1.23). Catalysed by NAD+ kinase: ppnK (AUL54_04820), ppnK (AUL54_16545).
- NAD+ <=> Nicotinamide. NAD+ + Histone N6-acetyl-L-lysine + H2O <=> Nicotinamide + Histone-L-lysine + O-Acetyl-ADP-ribose + H+ (R10633, EC 2.3.1.286). Catalysed by NAD-dependent protein deacetylase/lipoamidase: AUL54_05665.
- NAD+ <=> Nicotinamide. NAD+ + Protein N6-acetyl-L-lysine + H2O <=> Nicotinamide + Protein lysine + O-Acetyl-ADP-ribose + H+ (R10634, EC 2.3.1.286). Catalysed by NAD-dependent protein deacetylase/lipoamidase: AUL54_05665.
- dGDP <=> dGTP. dGTP + Pyruvate <=> dGDP + Phosphoenolpyruvate (R01858, EC 2.7.1.40). Catalysed by pyruvate kinase: AUL54_16665.
- dGDP <=> dGMP. ATP + dGMP <=> ADP + dGDP (R02090, EC 2.7.4.8). Catalysed by guanylate kinase: AUL54_02785.
- dCDP <=> dCMP. ATP + dCMP <=> ADP + dCDP (R01665, EC 2.7.4.25). Catalysed by CMP/dCMP kinase: AUL54_19300.
- 4-Methyl-2-oxopentanoate <=> L-Leucine. L-Leucine + H2O + NAD+ <=> 4-Methyl-2-oxopentanoate + Ammonia + NADH + H+ (R01088, EC 1.4.1.9). Catalysed by leucine dehydrogenase: AUL54_18660.
- Links Enzyme N6-(lipoyl)lysine + 4-Methyl-2-oxopentanoate and [Dihydrolipoyllysine-residue (2-methylpropanoyl)transferase] S-(3-methylbutanoyl)dihydrolipoyllysine. 4-Methyl-2-oxopentanoate + Enzyme N6-(lipoyl)lysine <=> [Dihydrolipoyllysine-residue (2-methylpropanoyl)transferase] S-(3-methylbutanoyl)dihydrolipoyllysine + CO2 (R01702, EC 1.2.4.4). Catalysed by 2-oxoisovalerate dehydrogenase E1 component subunit alpha: AUL54_18675; 2-oxoisovalerate dehydrogenase E1 component subunit beta: AUL54_18680.
- L-Alanine <=> Pyruvate. L-Alanine + NAD+ + H2O <=> Pyruvate + Ammonia + NADH + H+ (R00396, EC 1.4.1.1). Catalysed by alanine dehydrogenase: AUL54_15215.
- L-Alanine <=> D-Alanine (R00401, EC 5.1.1.1). Catalysed by alanine racemase: AUL54_08380, AUL54_18565.
- 2,3-Dihydroxytoluene <=> 2-Hydroxy-6-keto-2,4-heptadienoate. 2,3-Dihydroxytoluene + Oxygen <=> 2-Hydroxy-6-keto-2,4-heptadienoate (R04089, EC 1.13.11.2). Catalysed by catechol 2,3-dioxygenase: AUL54_06670.
- Formate <=> CO2. Formate + NAD+ <=> H+ + CO2 + NADH (R00519, EC 1.17.1.9). Catalysed by formate dehydrogenase major subunit: AUL54_04485, AUL54_17655.
- Formate <=> Oxalate. Oxalate <=> Formate + CO2 (R00522, EC 4.1.1.2). Catalysed by oxalate decarboxylase: AUL54_14420, AUL54_19485.
- N(omega)-Hydroxyarginine <=> Nitric oxide. 2 N(omega)-Hydroxyarginine + Reduced flavodoxin + 2 Oxygen <=> 2 L-Citrulline + 2 Nitric oxide + Oxidized flavodoxin + 2 H2O (R11713, EC 1.14.14.47). Catalysed by nitric-oxide synthase, bacterial: AUL54_06935.
- L-Arginine <=> D-Arginine (R00567, EC 5.1.1.10). Catalysed by amino-acid racemase: AUL54_14930.
- D-Arginine <=> 5-Guanidino-2-oxopentanoate. D-Arginine + 2-Oxo acid <=> 5-Guanidino-2-oxopentanoate + D-Amino acid (R02924, EC 2.6.1.21). Catalysed by D-alanine transaminase: AUL54_05655.
- L-Arginine <=> N(omega)-Hydroxyarginine. 2 L-Arginine + 2 Reduced flavodoxin + 2 Oxygen <=> 2 N(omega)-Hydroxyarginine + 2 Oxidized flavodoxin + 2 H2O (R11712, EC 1.14.14.47). Catalysed by nitric-oxide synthase, bacterial: AUL54_06935.
- L-Citrulline <=> L-Arginine. 2 L-Arginine + 3 Reduced flavodoxin + 4 Oxygen <=> 2 L-Citrulline + 2 Nitric oxide + 3 Oxidized flavodoxin + 4 H2O (R11711, EC 1.14.14.47). Catalysed by nitric-oxide synthase, bacterial: AUL54_06935.
- Indole <=> L-Tryptophan. L-Serine + Indole <=> L-Tryptophan + H2O (R00674, EC 4.2.1.20). Catalysed by tryptophan synthase alpha chain: AUL54_19425; tryptophan synthase beta chain: AUL54_19420.
- Pyridoxamine phosphate <=> Pyridoxamine. ATP + Pyridoxamine <=> ADP + Pyridoxamine phosphate (R02493, EC 2.7.1.35). Catalysed by pyridoxine kinase: AUL54_12095.
- D-Glucono-1,5-lactone <=> beta-D-Glucose. beta-D-Glucose + NAD+ <=> D-Glucono-1,5-lactone + NADH + H+ (R01520, EC 1.1.1.47). Catalysed by glucose 1-dehydrogenase: AUL54_08760, AUL54_09270, AUL54_17805.
- D-Glucono-1,5-lactone <=> beta-D-Glucose. beta-D-Glucose + NADP+ <=> D-Glucono-1,5-lactone + NADPH + H+ (R01521, EC 1.1.1.47). Catalysed by glucose 1-dehydrogenase: AUL54_08760, AUL54_09270, AUL54_17805.
- D-Gluconic acid <=> 6-Phospho-D-gluconate. ATP + D-Gluconic acid <=> ADP + 6-Phospho-D-gluconate (R01737, EC 2.7.1.12). Catalysed by gluconokinase: AUL54_13920.
- O-Phospho-L-serine <=> L-Cysteine. O-Phospho-L-serine + Hydrogen sulfide <=> L-Cysteine + Orthophosphate (R07274, EC 2.5.1.47). Catalysed by cysteine synthase: AUL54_10325, AUL54_16160.
- Thiamine <=> 5-(2-Hydroxyethyl)-4-methylthiazole + 4-Amino-5-hydroxymethyl-2-methylpyrimidine. Thiamine + H2O <=> 4-Amino-5-hydroxymethyl-2-methylpyrimidine + 5-(2-Hydroxyethyl)-4-methylthiazole + H+ (R02133, EC 3.5.99.2). Catalysed by thiaminase (transcriptional activator TenA): AUL54_04800.
- N-Formyl-4-amino-5-aminomethyl-2-methylpyrimidine <=> 4-Amino-5-aminomethyl-2-methylpyrimidine. N-Formyl-4-amino-5-aminomethyl-2-methylpyrimidine + H2O <=> 4-Amino-5-aminomethyl-2-methylpyrimidine + Formate (R11313, EC 3.5.1.-). Catalysed by formylaminopyrimidine deformylase: AUL54_02955.
- 4-Amino-5-aminomethyl-2-methylpyrimidine <=> 4-Amino-5-hydroxymethyl-2-methylpyrimidine. 4-Amino-5-aminomethyl-2-methylpyrimidine + H2O <=> 4-Amino-5-hydroxymethyl-2-methylpyrimidine + Ammonia (R09993, EC 3.5.99.2). Catalysed by thiaminase (transcriptional activator TenA): AUL54_04800.
- Thymine <=> Thymidine. Thymidine + Orthophosphate <=> Thymine + 2-Deoxy-D-ribose 1-phosphate (R01570, EC 2.4.2.2). Catalysed by pyrimidine-nucleoside phosphorylase: deoA.
- Thymidine <=> dTMP. ATP + Thymidine <=> ADP + dTMP (R01567, EC 2.7.1.21). Catalysed by thymidine kinase: AUL54_12540.
- dTTP <=> dTMP. dTTP + H2O <=> dTMP + Diphosphate (R11323, EC 3.6.1.-). Catalysed by nucleoside triphosphate pyrophosphatase: AUL54_17265.
- Thymidine <=> dTMP. dTMP + H2O <=> Thymidine + Orthophosphate (R01569, EC 3.1.3.5). Catalysed by 5'-nucleotidase: AUL54_05885, AUL54_14980; 2',3'-cyclic-nucleotide 2'-phosphodiesterase / 3'-nucleotidase / 5'-nucleotidase: cpdB.
- 7,8-Diaminononanoate <=> 8-Amino-7-(carboxyamino)nonanoate. 7,8-Diaminononanoate + CO2 <=> 8-Amino-7-(carboxyamino)nonanoate (R12933, EC 6.3.3.3). Catalysed by dethiobiotin synthetase: AUL54_01455.
- 3-Hydroxypimeloyl-CoA <=> 3-Oxopimeloyl-CoA. 3-Hydroxypimeloyl-CoA + NAD+ <=> 3-Oxopimeloyl-CoA + NADH + H+ (R05305, EC 1.1.1.35). Catalysed by 3-hydroxyacyl-CoA dehydrogenase: AUL54_14630.
- 3-Oxopimeloyl-CoA <=> Glutaryl-CoA. 3-Oxopimeloyl-CoA + CoA <=> Glutaryl-CoA + Acetyl-CoA (R05586, EC 2.3.1.16). Catalysed by acetyl-CoA acyltransferase: AUL54_14635.
- Biotin <=> Biotinyl-5'-AMP. ATP + Biotin <=> Diphosphate + Biotinyl-5'-AMP (R01074, EC 6.3.4.15). Catalysed by BirA family transcriptional regulator, biotin operon repressor / biotin---[acetyl-CoA-carboxylase] ligase: AUL54_19525.
- Biotinyl-5'-AMP <=> Holo-[carboxylase]. Biotinyl-5'-AMP + Apo-[carboxylase] <=> AMP + Holo-[carboxylase] (R05145, EC 6.3.4.15). Catalysed by BirA family transcriptional regulator, biotin operon repressor / biotin---[acetyl-CoA-carboxylase] ligase: AUL54_19525.
- Allantoate <=> (S)-Ureidoglycine. Allantoate + H2O <=> (S)-Ureidoglycine + Ammonia + CO2 (R02423, EC 3.5.3.9). Catalysed by allantoate deiminase: AUL54_14895.
- Urea <=> HCO3-. Urea + 2 H2O <=> HCO3- + 2 Ammonia (R13420, EC 3.5.1.5). Catalysed by urease subunit alpha: ureC (AUL54_12745); urease subunit beta: AUL54_12740; urease subunit gamma: AUL54_12735.
- HCO3- <=> CO2. HCO3- + H+ <=> CO2 + H2O (R10092, EC 4.2.1.1). Catalysed by carbonic anhydrase: AUL54_13650, AUL54_15880.
- (S)-Ureidoglycine <=> Glycine. (S)-Ureidoglycine + Glyoxylate <=> Glycine + Oxalureate (R10908, EC 2.6.1.112). Catalysed by (S)-ureidoglycine---glyoxylate transaminase: AUL54_14900.
- Starch <=> Dextrin. Starch <=> Dextrin + Maltose (R02112, EC 3.2.1.1). Catalysed by alpha-amylase: AUL54_09165.
- Maltodextrin <=> Maltose. Maltodextrin + H2O <=> Maltose (R11262, EC 3.2.1.1). Catalysed by alpha-amylase: AUL54_09165.
- Maltose <=> D-Glucose. Maltose + H2O <=> 2 D-Glucose (R00028, EC 3.2.1.20). Catalysed by alpha-glucosidase: AUL54_15540.
- Tetrahydrobiopterin <=> 7,8-Dihydrobiopterin. Tetrahydrobiopterin + NADP+ <=> 7,8-Dihydrobiopterin + NADPH + H+ (R11765, EC 1.5.1.3). Catalysed by dihydrofolate reductase: AUL54_00170, AUL54_00405.
- N-Acylsphingosine <=> Glucosylceramide. Glucosylceramide + H2O <=> D-Glucose + N-Acylsphingosine (R01498, EC 3.2.1.45). Catalysed by glucosylceramidase: AUL54_00710.
- Reduced FMN <=> FMN. Reduced FMN + NADP+ <=> FMN + NADPH + H+ (R05706, EC 1.5.1.38, 1.5.1.39). Catalysed by FMN reductase (NADPH): AUL54_12055; FMN reductase [NAD(P)H]: AUL54_08795.
- Reduced FMN <=> Prenylated FMNH2. Dimethylallyl phosphate + Reduced FMN <=> Prenylated FMNH2 + Orthophosphate (R11225, EC 2.5.1.129). Catalysed by flavin prenyltransferase: AUL54_08945.
- L-Ribulose 5-phosphate <=> L-Ribulose. ATP + L-Ribulose <=> ADP + L-Ribulose 5-phosphate (R02439, EC 2.7.1.16). Catalysed by L-ribulokinase: AUL54_16850.
- S-(Hydroxymethyl)glutathione <=> S-Formylglutathione. S-(Hydroxymethyl)glutathione + NAD+ <=> S-Formylglutathione + NADH + H+ (R06983, EC 1.1.1.284). Catalysed by S-(hydroxymethyl)glutathione dehydrogenase / alcohol dehydrogenase: AUL54_07870, AUL54_09045.
- Molybdoenzyme molybdenum cofactor <=> Guanylyl molybdenum cofactor. Molybdoenzyme molybdenum cofactor + GTP <=> Guanylyl molybdenum cofactor + Diphosphate (R11581, EC 2.7.7.77). Catalysed by molybdenum cofactor guanylyltransferase: AUL54_03530.
- Molybdoenzyme molybdenum cofactor <=> Cytidylyl molybdenum cofactor. Molybdoenzyme molybdenum cofactor + CTP <=> Cytidylyl molybdenum cofactor + Diphosphate (R11582, EC 2.7.7.76). Catalysed by molybdenum cofactor cytidylyltransferase: AUL54_11270.
- 5-Oxoproline <=> L-Glutamate. ATP + 5-Oxoproline + 2 H2O <=> ADP + Orthophosphate + L-Glutamate (R00251, EC 3.5.2.9). Catalysed by 5-oxoprolinase (ATP-hydrolysing) subunit A: AUL54_08710.
- Propanoate <=> Propanoyl-CoA. ATP + Propanoate + CoA <=> AMP + Diphosphate + Propanoyl-CoA (R00925, EC 6.2.1.1). Catalysed by acetyl-CoA synthetase: AUL54_16400, AUL54_16535.
- Propanoate <=> Propanoyl phosphate. ATP + Propanoate <=> ADP + Propanoyl phosphate (R01353, EC 2.7.2.1). Catalysed by acetate kinase: AUL54_16580.
- D-Tagatose 6-phosphate <=> D-Tagatose 1,6-bisphosphate. D-Tagatose 6-phosphate + ATP <=> D-Tagatose 1,6-bisphosphate + ADP (R03236, EC 2.7.1.11). Catalysed by 6-phosphofructokinase 1: AUL54_16660.
- D-Tagatose 6-phosphate <=> D-Tagatose 1,6-bisphosphate. CTP + D-Tagatose 6-phosphate <=> CDP + D-Tagatose 1,6-bisphosphate (R03237, EC 2.7.1.11). Catalysed by 6-phosphofructokinase 1: AUL54_16660.
- D-Tagatose 6-phosphate <=> D-Tagatose 1,6-bisphosphate. UTP + D-Tagatose 6-phosphate <=> UDP + D-Tagatose 1,6-bisphosphate (R03238, EC 2.7.1.11). Catalysed by 6-phosphofructokinase 1: AUL54_16660.
- D-Tagatose 6-phosphate <=> D-Tagatose 1,6-bisphosphate. ITP + D-Tagatose 6-phosphate <=> IDP + D-Tagatose 1,6-bisphosphate (R03239, EC 2.7.1.11). Catalysed by 6-phosphofructokinase 1: AUL54_16660.
- myo-Inositol 4-phosphate <=> myo-Inositol. myo-Inositol 4-phosphate + H2O <=> myo-Inositol + Orthophosphate (R01186, EC 3.1.3.25). Catalysed by myo-inositol-1(or 4)-monophosphatase: AUL54_03280, AUL54_09760.
- Glycerone <=> Glycerol. Glycerol + NAD+ <=> Glycerone + NADH + H+ (R01034, EC 1.1.1.6). Catalysed by glycerol dehydrogenase: AUL54_07805.
- 4-Aminobutyraldehyde <=> 4-Aminobutanoate. 4-Aminobutyraldehyde + NADP+ + H2O <=> 4-Aminobutanoate + NADPH + H+ (R01986, EC 1.2.1.3). Catalysed by aldehyde dehydrogenase (NAD+): AUL54_00850, AUL54_11340, AUL54_16480.
- 4-Aminobutyraldehyde <=> 4-Aminobutanoate. 4-Aminobutyraldehyde + NAD+ + H2O <=> 4-Aminobutanoate + NADH + H+ (R02549, EC 1.2.1.3). Catalysed by aldehyde dehydrogenase (NAD+): AUL54_00850, AUL54_11340, AUL54_16480.
- Putrescine <=> N-Acetylputrescine. Acetyl-CoA + Putrescine <=> CoA + N-Acetylputrescine (R01154, EC 2.3.1.57). Catalysed by diamine N-acetyltransferase: AUL54_07780.
- 3,4-Dihydroxymandelaldehyde <=> 3,4-Dihydroxyphenylethyleneglycol. 3,4-Dihydroxyphenylethyleneglycol + NAD+ <=> 3,4-Dihydroxymandelaldehyde + NADH + H+ (R04880, EC 1.1.1.1). Catalysed by S-(hydroxymethyl)glutathione dehydrogenase / alcohol dehydrogenase: AUL54_07870, AUL54_09045; alcohol dehydrogenase, propanol-preferring: adhP.
- L-Glutamate 5-semialdehyde <=> L-Glutamate. L-Glutamate 5-semialdehyde + NAD+ + H2O <=> L-Glutamate + NADH + H+ (R00245, EC 1.2.1.88). Catalysed by 1-pyrroline-5-carboxylate dehydrogenase: AUL54_09085, AUL54_12205.
- 3'-Phosphoadenylyl sulfate <=> Adenylyl sulfate. 3'-Phosphoadenylyl sulfate + H2O <=> Adenylyl sulfate + Orthophosphate (R00508, EC 3.1.3.7). Catalysed by bifunctional oligoribonuclease and PAP phosphatase NrnA: AUL54_16620.
- D-Galactose <=> D-Tagatose (R13545, EC 5.3.1.4). Catalysed by L-arabinose isomerase: AUL54_16845.
- Arabinan <=> L-Arabinose. Arabinan + H2O <=> Arabinan + L-Arabinose (R01762, EC 3.2.1.55). Catalysed by alpha-L-arabinofuranosidase: AUL54_16885, AUL54_16990; arabinoxylan arabinofuranohydrolase: AUL54_01510.
- Lactose <=> Lactose 6'-phosphate. Protein N(pi)-phospho-L-histidine + Lactose <=> Protein histidine + Lactose 6'-phosphate (R04393, EC 2.7.1.207). Catalysed by lactose PTS system EIIA component: AUL54_04530; lactose PTS system EIICB component: AUL54_04535.
- Lactose 6'-phosphate <=> D-Galactose 6-phosphate. Lactose 6'-phosphate + H2O <=> beta-D-Glucose + D-Galactose 6-phosphate (R03256, EC 3.2.1.85). Catalysed by 6-phospho-beta-galactosidase: AUL54_04525.
- Raffinose <=> Melibiose. Raffinose + H2O <=> Melibiose + D-Fructose (R02410, EC 3.2.1.26). Catalysed by beta-fructofuranosidase: AUL54_12085, AUL54_13705.
- Stachyose <=> D-Gal alpha 1->6D-Gal alpha 1->6D-Glucose. Stachyose + H2O <=> D-Gal alpha 1->6D-Gal alpha 1->6D-Glucose + D-Fructose (R03635, EC 3.2.1.26). Catalysed by beta-fructofuranosidase: AUL54_12085, AUL54_13705.
- sn-Glycerol 3-phosphate <=> Glycerone phosphate. sn-Glycerol 3-phosphate + NAD+ <=> Glycerone phosphate + NADH + H+ (R00842, EC 1.1.1.94). Catalysed by glycerol-3-phosphate dehydrogenase (NAD(P)+): gpsA (AUL54_19325).
- sn-Glycerol 3-phosphate <=> Glycerone phosphate. sn-Glycerol 3-phosphate + NADP+ <=> Glycerone phosphate + NADPH + H+ (R00844, EC 1.1.1.94). Catalysed by glycerol-3-phosphate dehydrogenase (NAD(P)+): gpsA.
- sn-Glycerol 3-phosphate <=> Glycerol. ATP + Glycerol <=> ADP + sn-Glycerol 3-phosphate (R00847, EC 2.7.1.30). Catalysed by glycerol kinase: glpK (AUL54_05835).
- sn-Glycerol 3-phosphate <=> Glycerone phosphate. sn-Glycerol 3-phosphate + FAD <=> Glycerone phosphate + FADH2 (R00848, EC 1.1.5.3). Catalysed by glycerol-3-phosphate dehydrogenase: AUL54_05830.
- sn-Glycerol 3-phosphate <=> 1-Acyl-sn-glycerol 3-phosphate. Acyl phosphate + sn-Glycerol 3-phosphate <=> 1-Acyl-sn-glycerol 3-phosphate + Orthophosphate (R12241, EC 2.3.1.275). Catalysed by acyl phosphate:glycerol-3-phosphate acyltransferase: AUL54_01575.
- 1,2-Diacyl-sn-glycerol <=> Phosphatidate. ATP + 1,2-Diacyl-sn-glycerol <=> ADP + Phosphatidate (R02240, EC 2.7.1.107). Catalysed by diacylglycerol kinase (ATP): AUL54_07230.
- 1,2-Diacyl-sn-glycerol <=> 3-D-Glucosyl-1,2-diacylglycerol. UDP-glucose + 1,2-Diacyl-sn-glycerol <=> UDP + 3-D-Glucosyl-1,2-diacylglycerol (R02689, EC 2.4.1.315). Catalysed by processive 1,2-diacylglycerol beta-glucosyltransferase: AUL54_00355.
- 3-D-Glucosyl-1,2-diacylglycerol <=> Diglucosyldiacylglycerol. 3-D-Glucosyl-1,2-diacylglycerol + UDP-glucose <=> Diglucosyldiacylglycerol + UDP (R04377, EC 2.4.1.315). Catalysed by processive 1,2-diacylglycerol beta-glucosyltransferase: AUL54_00355.
- Diglucosyldiacylglycerol <=> Glycerophosphoglycoglycerolipid. Phosphatidylglycerol + Diglucosyldiacylglycerol <=> 1,2-Diacyl-sn-glycerol + Glycerophosphoglycoglycerolipid (R05081, EC 2.7.8.20). Catalysed by lipoteichoic acid synthase: AUL54_06900, AUL54_07105, AUL54_14370.
- alpha-Kojibiosyldiacylglycerol <=> Glycerophosphoglycoglycerolipid. Phosphatidylglycerol + alpha-Kojibiosyldiacylglycerol <=> 1,2-Diacyl-sn-glycerol + Glycerophosphoglycoglycerolipid (R10849, EC 2.7.8.20). Catalysed by lipoteichoic acid synthase: AUL54_06900, AUL54_07105, AUL54_14370.
- N-Acetyl-D-glucosamine 6-phosphate <=> D-Glucosamine 6-phosphate. N-Acetyl-D-glucosamine 6-phosphate + H2O <=> D-Glucosamine 6-phosphate + Acetate (R02059, EC 3.5.1.25). Catalysed by N-acetylglucosamine-6-phosphate deacetylase: AUL54_13500.
